SRR9219910.asm1 (Gibbons-Lab/2021_microbiome_course_data): Amino Acid Metabolism
Organism: an organism or community that the file does not name
44 reactions and 20 genes.
The model file names no subsystems; reactions are grouped by the subsystem or pathway that their identifiers have in BiGG, VMH, KEGG or MetaCyc, so a group may be only a fragment of its pathway.

- 2 methylbutyraldehyde + H2O + NAD+ ⇌ 2 methyl butanoic acid + 2 H+ + NADH in the cytosol. 2 methylbutanal dehydrogenase acid forming, no gene assigned.
- (S)-2-Acetolactate + Thiamine diphosphate ⇌ Hydroxy ethyl Thiamin diphosphate + Pyruvate in the cytosol. Acetolactate synthase (EC 2.2.1.6), encoded by k141_161_4.
- O-Acetyl-L-serine + Reduced thioredoxin + Thiosulfate → Acetate + L-Cysteine + Sulfite + Oxidized thioredoxin + H+ in the cytosol. O3-Acetyl-L-serine acetate-lyase (adding hydrogen sulfide), encoded by k141_44_4.
- 2-Oxoglutarate + L-Cysteine → L-Glutamate + Mercaptopyruvate in the cytosol. Aspartate transaminase, encoded by k141_42_21.
- Ala L glu L + H2O ⇌ L-Alanine + L-Glutamate in the cytosol. Aminopeptidase, encoded by k141_42_99.
- L-Alanine + H2O + NAD+ → H+ + NADH + Ammonium + Pyruvate in the cytosol. L-alanine dehydrogenase (EC 1.4.1.1), encoded by k141_95_59. Rhea 18405, 18406; KEGG R00396; MetaNetX MNXR95687.
- Ala-Gln + H2O ⇌ L-Alanine + L-Glutamine in the cytosol. Aminopeptidase, encoded by k141_42_99.
- Ala L asp L + H2O ⇌ L-Alanine + L-Aspartate in the cytosol. Aminopeptidase, encoded by k141_42_99.
- H2O + H+ + Met L ala L C8H16N2O3S ⇌ L-Alanine + L-Methionine in the cytosol. Aminopeptidase, encoded by k141_42_99.
- Ala-L-Thr-L + H2O ⇌ L-Alanine + L-Threonine in the cytosol. Aminopeptidase, encoded by k141_42_99.
- L-alanylglycine + H2O ⇌ L-Alanine + Glycine in the cytosol. Aminopeptidase, encoded by k141_42_99.
- Ala-Leu + H2O ⇌ L-Alanine + L-Leucine in the cytosol. Aminopeptidase, encoded by k141_42_99.
- Ala-His + H2O ⇌ L-Alanine + L-Histidine in the cytosol. Aminopeptidase, encoded by k141_42_99.
- Gly-Leu + H2O ⇌ Glycine + L-Leucine + H+ in the cytosol. Gly-Leu aminopeptidase, encoded by k141_42_99.
- Gly asn L + H2O ⇌ L-Asparagine + Glycine in the cytosol. Aminopeptidase, encoded by k141_42_99.
- Gly asp L + H2O ⇌ L-Aspartate + Glycine in the cytosol. Aminopeptidase, encoded by k141_42_99.
- Gly-Gln + H2O ⇌ L-Glutamine + Glycine in the cytosol. Aminopeptidase, encoded by k141_42_99.
- 2 ATP + L-Glutamine + H2O + Bicarbonate → 2 ADP + Carbamoyl phosphate + L-Glutamate + 2 H+ + Phosphate in the cytosol. Carbamoyl-phosphate synthase (glutamine-hydrolysing), encoded by k141_32_104 and k141_32_105.
- Carbamoyl phosphate + Ornithine ⇌ L-Citrulline + H+ + Phosphate in the cytosol. Ornithine carbamoyltransferase, encoded by k141_209_118.
- Gly glu L + H2O ⇌ L-Glutamate + Glycine in the cytosol. Aminopeptidase, encoded by k141_42_99.
- Gly-Met + H2O ⇌ Glycine + L-Methionine in the cytosol. Aminopeptidase, encoded by k141_42_99.
- Gly-Cys + H2O ⇌ L-Cysteine + Glycine + H+ in the cytosol. Gly-Cys aminopeptidase, encoded by k141_42_99.
- Gly-Phe + H2O ⇌ Glycine + L-Phenylalanine + H+ in the cytosol. Gly-Phe aminopeptidase, encoded by k141_42_99.
- Gly-Tyr + H2O ⇌ Glycine + L-Tyrosine + H+ in the cytosol. Gly-Try aminopeptidase, encoded by k141_42_99.
- O-Phospho-L-serine + L-Threonine → L-Serine + L-Threonine O-3-phosphate in the cytosol. Threonine phosphotransferase, encoded by k141_36_61. MetaNetX MNXR104600.
- Gly pro L C7H12N2O3 + H2O → Glycine + H+ + L-Proline in the cytosol. Aminopeptidase, encoded by k141_42_99.
- NADP+ + L-Proline → 1-Pyrroline-5-carboxylate + 2 H+ + NADPH in the cytosol. Proline oxidase (L-proline, NADP) (EC 1.5.1.2), encoded by k141_70_79. Rhea 14109, 14110; KEGG R01251; MetaNetX MNXR102302.
- H2O + Proline-histidine-glutamine tripeptide → L-Glutamate + L-Histidine + L-Proline in the cytosol. Aminopeptidase, encoded by k141_42_99.
- H2O + Lysine-glutamine-glycine tripeptide → L-Glutamate + Glycine + L-Lysine in the cytosol. Aminopeptidase, encoded by k141_42_99.
- Glycine-glycine-glutamine tripeptide + H2O → L-Glutamine + 2 Glycine in the cytosol. Aminopeptidase, encoded by k141_42_99.
- H2O + Serine-glutamine-glycine tripeptide → L-Glutamate + Glycine + L-Serine in the cytosol. Aminopeptidase, encoded by k141_42_99.
- 4-Phospho-L-aspartate + NADPH + H+ ⇌ L-Aspartate 4-semialdehyde + NADP+ + Phosphate in the cytosol. Aspartate-semialdehyde dehydrogenase, encoded by k141_42_50.
- O-Acetyl-L-serine + L-Homocysteine → Acetate + L-Cystathionine + H+ in the cytosol. Cystathionine gamma-lyase, encoded by k141_149_29.
- 2-Dehydro-3-deoxy-D-arabino-heptonate 7-phosphate → 3-Dehydroquinate + Phosphate in the cytosol. 3-dehydroquinate synthase, encoded by k141_36_51.
- Acetyl-CoA + 2-Oxoglutarate + H2O + 2 H+ → CoA + 2 Hydroxybutane 1 2 4 tricarboxylate C7H7O7 in the cytosol. Homocitrate synthase, encoded by k141_32_62. MetaNetX MNXR100572.
- L-Histidinol + NAD+ → H+ + L-Histidinal + NADH in the cytosol. L-Histidinol NAD oxidoreductase, encoded by k141_221_101.
- H2O + L-Histidinal + NAD+ → 2 H+ + L-Histidine + NADH in the cytosol. L-Histidinal NAD oxidoreductase, encoded by k141_221_101.
- S-Adenosyl-L-homocysteine + H+ + 5 Methyltetrahydropteroyltri L glutamate C25H36N8O12 ⇌ S-Adenosyl-L-methionine + Tetrahydropteroyltri L glutamate C24H34N8O12 in the cytosol. 5-methyltetrahydropteroyltriglutamate methyltransferase, encoded by k141_147_15.
- H2O + 1-(5-Phosphoribosyl)-ATP → Diphosphate + 1-(5-Phosphoribosyl)-AMP + H+ in the cytosol. Phosphoribosyl-ATP pyrophosphatase, encoded by k141_221_95.
- Phosphoenolpyruvate + Shikimate 5-phosphate ⇌ 5-O-(1-Carboxyvinyl)-3-phosphoshikimate + Phosphate in the cytosol. 3-phosphoshikimate 1-carboxyvinyltransferase, encoded by k141_55_70.
- 2-Methylbutanoyl-CoA + Phosphate → 2 methylbutanoyl p + CoA in the cytosol. 2 oxobutanoyl coa phosphotransacetylation, encoded by k141_42_28.
- 2 methylbutanoyl p + ADP → 2 methyl butanoic acid + ATP in the cytosol. 2 methylbutanoyl p acyl kinase, encoded by k141_42_27.
- L-Glutamate 5-semialdehyde + H2O + NAD+ → L-Glutamate + 2 H+ + NADH in the cytosol. PUTA3 (EC 1.2.1.88, 1.5.1.12), encoded by k141_70_79. Rhea 30235, 30236; KEGG R00245; MetaNetX MNXR103352.
- L-Homoserine + O-Phospho-L-serine → O-Phospho-L-homoserine + L-Serine in the cytosol. Phosphoserine:homoserine phosphotransferase, encoded by k141_36_61. MetaNetX MNXR104599.

Genes: k141_42_27, k141_161_4, k141_44_4, k141_95_59, k141_42_99, k141_42_50, k141_42_21, k141_32_104, k141_32_105, k141_149_29, k141_36_51, k141_32_62, k141_221_101, k141_147_15, k141_209_118, k141_221_95, k141_70_79, k141_55_70, k141_42_28, k141_36_61